Butanoate metabolism in Blochmannia pennsylvanicus (strain BPEN)
Subsystem of Path2Models BMID000000140698, a genome-scale metabolic model of Blochmannia pennsylvanicus (strain BPEN). It holds 4 reactions and 9 genes.
The model assigns no subsystems; reactions are grouped by the KEGG pathway of their KEGG reaction, so a group may be only a fragment of its pathway. Arrows are two-way because the pipeline did not curate directions.

- succinate(2-) + Ubiquinone <=> Ubiquinol + fumarate(2-) in the intracellular. Succinate:ubiquinone oxidoreductase (EC 1.3.5.1), encoded by BPEN_337 or BPEN_338 or BPEN_339 or BPEN_340.
- H(+) + 2 pyruvate <=> CO(2) + 2-acetyllactate in the intracellular. pyruvate:pyruvate acetaldehydetransferase (decarboxylating) (EC 2.2.1.6, 4.1.3.18), encoded by BPEN_613 or BPEN_614.
- H(+) + CO(2) + reduced ferredoxin + acetyl-CoA(4-) <=> CoA + oxidized ferredoxin + pyruvate in the intracellular. pyruvate:ferredoxin 2-oxidoreductase (CoA-acetylating) (EC 1.2.7.-, 1.2.7.1), encoded by BPEN_156 or BPEN_157 or BPEN_158.
- CoA + pyruvate <=> acetyl-CoA(4-) + formate in the intracellular. Acetyl-CoA:formate C-acetyltransferase (EC 1.97.1.4, 2.3.1.54), encoded by BPEN_156 or BPEN_157 or BPEN_158.

Genes: BPEN_613, BPEN_614, BPEN_156, BPEN_157, BPEN_158, BPEN_337, BPEN_338, BPEN_339, BPEN_340